Pathway: C5-Branched dibasic acid metabolism - Burkholderia cepacia GG4
KEGG pathway bct00660
Organism: Burkholderia cepacia GG4 (Prokaryotes > Bacteria > Betaproteobacteria > Burkholderia)
The steps and any description are KEGG's general ones. This genome's genes are matched to them by orthology.
Class: Metabolism > Carbohydrate metabolism

[Isoleucine biosynthesis, pyruvate => 2-oxobutanoate (module M00535, partly present)]
(1) Pyruvate => (R)-2-Methylmalate. Reaction R07399. No gene is listed for this step.
(2) (R)-2-Methylmalate <=> 2-Methylmaleate. (R)-2-Methylmalate <=> 2-Methylmaleate + H2O (R03896, EC 4.2.1.35). Catalysed by 3-isopropylmalate/(R)-2-methylmalate dehydratase large subunit: GEM_4810; 3-isopropylmalate/(R)-2-methylmalate dehydratase small subunit: GEM_4809.
(3) 2-Methylmaleate <=> D-erythro-3-Methylmalate. 2-Methylmaleate + H2O <=> D-erythro-3-Methylmalate (R03898, EC 4.2.1.35). Catalysed by 3-isopropylmalate/(R)-2-methylmalate dehydratase large subunit: GEM_4810; 3-isopropylmalate/(R)-2-methylmalate dehydratase small subunit: GEM_4809.
(4) D-erythro-3-Methylmalate <=> 2-Oxobutanoate. 2-Oxobutanoate + CO2 + NADH + H+ <=> D-erythro-3-Methylmalate + NAD+ (R00994, EC 1.1.1.85). Catalysed by 3-isopropylmalate dehydrogenase: GEM_4808.

[Further reactions]
  Pyruvate => (S)-2-Acetolactate. (S)-2-Acetolactate + CO2 <=> 2 Pyruvate (R00226, EC 2.2.1.6). Catalysed by acetolactate synthase I/II/III large subunit: GEM_0130, GEM_1146, GEM_3771, GEM_4556, GEM_4983; acetolactate synthase I/III small subunit: GEM_1147.
  Itaconate <=> Itaconyl-CoA. ATP + Itaconate + CoA <=> ADP + Orthophosphate + Itaconyl-CoA (R02404, EC 6.2.1.5). Catalysed by succinyl-CoA synthetase alpha subunit: GEM_0789; succinyl-CoA synthetase beta subunit: GEM_0788.
